# Starch and sucrose metabolism - Halomonas sp. FeN2
KEGG pathway hafn00500
Organism: Halomonas sp. FeN2 (Prokaryotes > Bacteria > other Gammaproteobacteria > Halomonas)
Genes are placed on KEGG's reference pathway by orthology. The organism may not use every step.
Only part of this genome's gene assignments is listed here.
Class: Metabolism > Carbohydrate metabolism

[Reactions]
D-Glucose 1-phosphate => UDP-glucose. UTP + D-Glucose 1-phosphate <=> Diphosphate + UDP-glucose (R00289, EC 2.7.7.9). Catalysed by UTP--glucose-1-phosphate uridylyltransferase: galU (KF947_00860).
D-Glucose 1-phosphate <=> D-Glucose 6-phosphate (R08639, EC 5.4.2.2). Catalysed by phosphoglucomutase: pgm (KF947_19120); phosphomannomutase / phosphoglucomutase: KF947_14195.
D-Glucose 1-phosphate => CDP-glucose. CTP + D-Glucose 1-phosphate <=> Diphosphate + CDP-glucose (R00956, EC 2.7.7.33). Catalysed by glucose-1-phosphate cytidylyltransferase: rfbF (KF947_07270).
D-Glucose => D-Glucose 6-phosphate. ATP + D-Glucose <=> ADP + D-Glucose 6-phosphate (R00299, EC 2.7.1.2). Catalysed by glucokinase: glk (KF947_02420).
D-Glucose 6-phosphate <=> D-Fructose 6-phosphate (R00771, EC 5.3.1.9). Catalysed by glucose-6-phosphate isomerase: pgi (KF947_02620), pgi (KF947_19560).
Maltose => D-Glucose. Maltose + H2O <=> 2 D-Glucose (R00028, EC 3.2.1.20). Catalysed by alpha-glucosidase: KF947_02540, KF947_02570.
Sucrose => D-Glucose + D-Fructose. Sucrose + H2O <=> D-Fructose + D-Glucose (R00801, EC 3.2.1.20). Catalysed by alpha-glucosidase: KF947_02540, KF947_02570.
D-Fructose => D-Fructose 6-phosphate. ATP + D-Fructose <=> ADP + D-Fructose 6-phosphate (R00760, EC 2.7.1.4). Catalysed by fructokinase: KF947_02430.
UDP-glucose => Cellulose. UDP-glucose + Cellulose <=> UDP + Cellulose (R02889, EC 2.4.1.12). Catalysed by cellulose synthase (UDP-forming): bcsA (KF947_03605).
